One subsystem of Gut microbiome atlas model msp_0446c, a genome-scale metabolic model of Oribacterium sinus (metagenomic species pangenome msp_0446c): 18 reactions.
The model file names no subsystems; reactions are grouped by the subsystem or pathway that their identifiers have in BiGG, VMH, KEGG or MetaCyc, so a group may be only a fragment of its pathway.

reaction | equation | compartment | EC | gene rule | PMID
L-Tyrosine:tRNA(Tyr) ligase (AMP-forming) | ATP + H+ + L-Tyrosine + tRNA(Tyr) => PPi + AMP + L-Tyrosyl-tRNA(Tyr) | cytosol | 6.1.1.1 | - | -
L-Alanine:tRNA(Ala) ligase (AMP-forming) | ATP + L-Alanine + H+ + tRNA(Ala) => PPi + AMP + L-Alanyl-tRNA | cytosol | 6.1.1.7 | - | -
L-Arginine:tRNA(Arg) ligase (AMP-forming) | ATP + L-Arginine + H+ + tRNA(Arg) => PPi + AMP + L-Arginyl-tRNA | cytosol | 6.1.1.19 | - | -
L-Asparagine:tRNA(Asn) ligase (AMP-forming) | ATP + H+ + L-Asparagine + tRNA(Asn) => PPi + AMP + Asn-tRNA(Asn) | cytosol | 6.1.1.22 | - | -
L-Cysteine:tRNA(Cys) ligase (AMP-forming) | ATP + H+ + L-Cysteine + tRNA(Cys) => PPi + AMP + L-Cysteinyl-tRNA(Cys) | cytosol | 6.1.1.16 | - | -
L-Glutamine:tRNA(Gln) ligase (AMP-forming) | ATP + L-Glutamine + H+ + tRNA(Gln) => PPi + AMP + Gln-tRNA(Gln) | cytosol | 6.1.1.18 | - | -
Glycine:tRNA(Gly) ligase (AMP-forming) | ATP + Glycine + H+ + tRNA(Gly) => PPi + AMP + Glycyl-tRNA(Gly) | cytosol | 6.1.1.14 | - | -
L-Histidine:tRNA(His) ligase (AMP-forming) | ATP + H+ + L-Histidine + tRNA(His) => PPi + AMP + L-Histidyl-tRNA(His) | cytosol | 6.1.1.21 | - | -
L-Isoleucine:tRNA(Ile) ligase (AMP-forming) | ATP + H+ + L-Isoleucine + tRNA(Ile) => PPi + AMP + L-Isoleucyl-tRNA(Ile) | cytosol | 6.1.1.5 | - | -
L-Leucine:tRNA(Leu) ligase (AMP-forming) | ATP + H+ + L-Leucine + tRNA(Leu) => PPi + AMP + L-Leucyl-tRNA | cytosol | 6.1.1.4 | - | -
L-Methionine:tRNAMet ligase (AMP-forming) | ATP + L-Methionine + H+ + tRNA(Met) => PPi + AMP + L-Methionyl-tRNA | cytosol | 6.1.1.10 | - | -
L-Phenylalanine:tRNA(Ala) ligase (AMP-forming) | ATP + L-Phenylalanine + H+ + tRNA(Phe) => PPi + AMP + L-Phenylalanyl-tRNA(Phe) | cytosol | 6.1.1.20 | - | -
L-Proline:tRNA(Pro) ligase (AMP-forming) | ATP + H+ + L-Proline + tRNA(Pro) => PPi + AMP + L-Prolyl-tRNA(Pro) | cytosol | 6.1.1.15 | - | -
L-Serine:tRNA(Ser) ligase (AMP-forming) | ATP + L-Serine + tRNA(Ser) => PPi + AMP + L-Seryl-tRNA(Ser) | cytosol | 6.1.1.11 | - | -
L-Threonine:tRNA(Thr) ligase (AMP-forming) | ATP + L-Threonine + tRNA(Thr) => PPi + AMP + L-Threonyl-tRNA(Thr) | cytosol | 6.1.1.3 | - | -
L-Tryptophan -tRNA(Trp) ligase (AMP-forming) | ATP + L-Tryptophan + H+ + tRNA(Trp) => PPi + AMP + L-Tryptophanyl-tRNA(Trp) | cytosol | 6.1.1.2 | - | -
L-Valine:tRNAVal ligase (AMP-forming) | ATP + H+ + L-Valine + tRNA(Val) => PPi + AMP + L-Valyl-tRNA(Val) | cytosol | 6.1.1.9 | - | -
L-Aspartate:tRNA(Asp) ligase (AMP-forming) | ATP + L-Aspartate + H+ + tRNA(Asp) => PPi + AMP + L-Aspartyl-tRNA(Asp) | cytosol | 6.1.1.12, 6.1.1.23 | - | -

Subsystem: Aminoacyl-tRNA biosynthesis